One subsystem of SRR9205822.asm1 (Gibbons-Lab/2021_microbiome_course_data), a genome-scale metabolic model of an organism or community that the file does not name: 7 reactions and 1 gene.
The model file names no subsystems; reactions are grouped by the subsystem or pathway that their identifiers have in BiGG, VMH, KEGG or MetaCyc, so a group may be only a fragment of its pathway.

- Galactomannan(n=4 repeat units mannose, alpha-1,4 man) + 3 H2O => D-Galactose + 3 D-Mannose in the cytosol. Hydrolysis of galactomannan, encoded by k141_15_117.
- Galactomannan(n=6 repeat units mannose, alpha-1,4 man) + 5 H2O => 2 D-Galactose + 4 D-Mannose in the cytosol. Hydrolysis of galactomannan, encoded by k141_15_117.
- Glucomannan (n=4 repeat units, glc beta-1,4 man) + 3 H2O => D-Glucose + 3 D-Mannose in the cytosol. Hydrolysis of glucomannan, encoded by k141_15_117.
- Glucomannan (n=6 repeat units, glc beta-1,4 man) + 5 H2O => 2 D-Glucose + 4 D-Mannose in the cytosol. Hydrolysis of glucomannan, encoded by k141_15_117.
- H2O + Mannotetraose => D-Mannose + Mannotriose (beta-1,4) in the cytosol. Mannase, encoded by k141_15_117.
- H2O + Mannotriose (beta-1,4) => D-Mannose + Mannobiose (beta-1,4) in the cytosol. Mannase, encoded by k141_15_117.
- H2O + Mannobiose (beta-1,4) => 2 D-Mannose in the cytosol. Mannase, encoded by k141_15_117.

Subsystem: Mannan Metabolism